Phenylalanine, tyrosine and tryptophan biosynthesis in an organism or community that the file does not name
Subsystem of Sphingobium_AP49_pacbio.gbk_genome_proteins_newids (pranjan77/syncom_tests), a genome-scale metabolic model of an organism or community that the file does not name. It holds 6 reactions and 2 genes.
The model file names no subsystems; reactions are grouped by the subsystem or pathway that their identifiers have in BiGG, VMH, KEGG or MetaCyc, so a group may be only a fragment of its pathway.

1. Prephenate transaminase (AROAT)
   L-Glutamate + H+ + Prephenate <=> L-Arogenate + 2-Oxoglutarate  (cytosol)
   Genes: Sphingobium_AP49_pacbio_PROKKA_00498

2. C4HP
   3-(4-Hydroxyphenyl)pyruvate + H+ <=> 4-Hydroxyphenylacetaldehyde + CO2  (cytosol)

3. Phenylalanine racemase (PHER)
   L-Phenylalanine <=> D-phenylalanine + 2 H+  (cytosol)

4. QSDH
   Pyrroloquinoline-quinone + Shikimate <=> 3-Dehydroshikimate + Reduced pyrroloquinoline-quinone  (cytosol)
   Genes: Sphingobium_AP49_pacbio_PROKKA_03507

5. Quinate dehydrogenase  pyrroloquinoline quinone (QUIDH), EC 1.1.5.8, 1.1.99.25
   Pyrroloquinoline-quinone + Quinate <=> 3-Dehydroquinate + Reduced pyrroloquinoline-quinone  (cytosol)
   Genes: Sphingobium_AP49_pacbio_PROKKA_03507
   KEGG R01873; MetaNetX MNXR103395

6. Quinate dehydrogenase  NADP (QUIDHy)
   NADP+ + Quinate <=> 3-Dehydroquinate + H+ + NADPH  (cytosol)

Genes: Sphingobium_AP49_pacbio_PROKKA_00498, Sphingobium_AP49_pacbio_PROKKA_03507